Nitrogen metabolism in Legionella longbeachae serogroup 1 (strain NSW150)
Subsystem of Path2Models BMID000000140243, a genome-scale metabolic model of Legionella longbeachae serogroup 1 (strain NSW150). It holds 15 reactions and 23 genes.
The model assigns no subsystems; reactions are grouped by the KEGG pathway of their KEGG reaction, so a group may be only a fragment of its pathway. Arrows are two-way because the pipeline did not curate directions.

1. L-Glutamate:ammonia ligase (ADP-forming), EC 6.3.1.2
   H(+) + L-glutamine zwitterion + ADP + phosphate ⇌ NH4(+) + ATP + L-glutamate  (intracellular)
   Genes: LLO_RS05685 [LLO_1111] or glnA [LLO_1450] or glsA [LLO_3142] or MetaCyc_GJAR_1189_MONOMER or MetaCyc_GJAR_1557_MONOMER
   KEGG R00253

2. L-glutamate:NAD+ oxidoreductase (deaminating), EC 1.4.1.2, 1.4.1.3, 1.4.1.4
   H2O + NAD(+) + L-glutamate ⇌ H(+) + NADH(2-) + NH4(+) + 2-oxoglutarate  (intracellular)
   Genes: LLO_RS04095 [LLO_0794] or LLO_RS09205 [LLO_1804] or LLO_RS16910 [LLO_3348]
   KEGG R00243

3. L-glutamate:NAD+ oxidoreductase (transaminating), EC 1.4.1.14
   H(+) + NADH(2-) + 2-oxoglutarate + L-glutamine zwitterion ⇌ NAD(+) + 2 L-glutamate  (intracellular)
   Genes: LLO_RS04095 [LLO_0794] or LLO_RS09205 [LLO_1804] or LLO_RS16910 [LLO_3348] or LLO_RS09590 [LLO_1878] or LLO_RS16225 [LLO_3211] or MetaCyc_GJAR_2404_MONOMER
   KEGG R00093

4. L-Glutamate:NADP+ oxidoreductase (transaminating), EC 1.4.1.13
   H(+) + 2-oxoglutarate + L-glutamine zwitterion + NADPH ⇌ NADP(+) + 2 L-glutamate  (intracellular)
   Genes: LLO_RS04095 [LLO_0794] or LLO_RS09205 [LLO_1804] or LLO_RS16910 [LLO_3348] or LLO_RS09590 [LLO_1878] or LLO_RS16225 [LLO_3211] or MetaCyc_GJAR_2404_MONOMER
   KEGG R00114

5. L-Glutamate:NADP+ oxidoreductase (deaminating), EC 1.4.1.13, 1.4.1.2, 1.4.1.3, 1.4.1.4
   H2O + NADP(+) + L-glutamate ⇌ H(+) + NH4(+) + 2-oxoglutarate + NADPH  (intracellular)
   Genes: LLO_RS04095 [LLO_0794] or LLO_RS09205 [LLO_1804] or LLO_RS16910 [LLO_3348] or MetaCyc_GJAR_1927_MONOMER or MetaCyc_GJAR_2404_MONOMER
   KEGG R00248

6. L-glutamate:ferredoxin oxidoreductase (transaminating), EC 1.4.7.1
   2 H(+) + 2 reduced ferredoxin + 2-oxoglutarate + L-glutamine zwitterion ⇌ 2 oxidized ferredoxin + 2 L-glutamate  (intracellular)
   Genes: MetaCyc_GJAR_2404_MONOMER
   KEGG R00021

7. Nitrile aminohydrolase, EC 3.5.5.1, 3.5.5.2, 3.5.5.5, 3.5.5.7
   2 H2O + a nitrile ⇌ NH4(+) + fatty acid anion  (intracellular)
   Genes: LLO_RS09915 [LLO_1945] or MetaCyc_GJAR_2081_MONOMER
   KEGG R00540

8. R09809, EC 1.7.1.14
   H2O + dinitrogen oxide ⇌ NH4(+) + nitric oxide  (intracellular)
   Genes: LLO_RS07130 [LLO_1387]
   KEGG R09809

9. nitrous-oxide:ferricytochrome-c oxidoreductase, EC 1.7.2.5
   H2O + 2 ferricytochrome c + dinitrogen oxide ⇌ 2 H(+) + 2 nitric oxide + 2 ferrocytochrome c  (intracellular)
   Genes: LLO_RS07130 [LLO_1387]
   KEGG R00294

10. nitrous-oxide:NAD+ oxidoreductase, EC 1.7.1.14, 1.7.2.5, 1.7.99.7
   H2O + dinitrogen oxide + NAD(+) ⇌ H(+) + NADH(2-) + 2 nitric oxide  (intracellular)
   Genes: LLO_RS07130 [LLO_1387]
   KEGG R02492

11. nitrous-oxide:NADP+ oxidoreductase, EC 1.7.1.14, 1.7.2.5
   H2O + NADP(+) + dinitrogen oxide ⇌ H(+) + 2 nitric oxide + NADPH  (intracellular)
   Genes: LLO_RS07130 [LLO_1387]
   KEGG R09446

12. R09808, EC 1.7.1.14
   dinitrogen oxide + dinitrogen ⇌ hydrogen azide + nitric oxide  (intracellular)
   Genes: LLO_RS07130 [LLO_1387]
   KEGG R09808

13. ethylnitronate:oxygen 2-oxidoreductase (nitrite-forming), EC 1.13.12.16
   H(+) + nitrite + H2O + flavin mononucleotide + acetaldehyde ⇌ FMNH2 + nitroethane + dioxygen  (intracellular)
   Genes: LLO_RS04080 [LLO_0790]
   KEGG R00025

14. carbonate hydro-lyase (carbon-dioxide-forming), EC 1.6.5.4, 4.2.1.1
   H(+) + bicarbonate ⇌ CO(2) + H2O  (intracellular)
   Genes: LLO_RS04100 [LLO_0795] or LLO_RS04145 [LLO_0804] or LLO_RS06975 [LLO_1356] or LLO_RS12935 [LLO_2551] or MetaCyc_GJAR_850_MONOMER or MetaCyc_GJAR_1454_MONOMER or MetaCyc_GJAR_2738_MONOMER
   KEGG R00132, R10092

15. nitrite:acceptor oxidoreductase, EC 1.7.99.4
   nitrite + H2O + an oxidized electron acceptor ⇌ nitrate + AH2  (intracellular)
   KEGG R00798

Genes: LLO_RS04095, LLO_RS09205, LLO_RS16910, LLO_RS05685, glnA, glsA, MetaCyc_GJAR_1189_MONOMER, MetaCyc_GJAR_1557_MONOMER, LLO_RS04080, LLO_RS09915, MetaCyc_GJAR_2081_MONOMER, LLO_RS04100, LLO_RS04145, LLO_RS06975, LLO_RS12935, MetaCyc_GJAR_850_MONOMER, MetaCyc_GJAR_1454_MONOMER, MetaCyc_GJAR_2738_MONOMER, LLO_RS07130, LLO_RS09590, LLO_RS16225, MetaCyc_GJAR_2404_MONOMER, MetaCyc_GJAR_1927_MONOMER